One subsystem of 548476.3 (emmamglass/ProbioticsAndWomensHealth), a genome-scale metabolic model of Corynebacterium aurimucosum ATCC 700975: 3 reactions and 2 genes.
The model file names no subsystems; reactions are grouped by the subsystem or pathway that their identifiers have in BiGG, VMH, KEGG or MetaCyc, so a group may be only a fragment of its pathway.
Identifiers like car:cauri_1716 are KEGG genes, often of other species, which seem to stand in for this genome's matching genes.

1. octanoyl-[acp]:protein N6-octanoyltransferase, EC 2.3.1.181
   Apoprotein + Octanoyl-ACP ⇌ Protein N6-(octanoyl)lysine + ACP + H+  (cytosol)
   Genes: car:cauri_1716

2. ATP:lipoate adenylyltransferase, EC 2.7.7.63
   (R)-Lipoic acid + ATP → PPi + Lipoyl-AMP  (cytosol)
   Genes: car:cauri_0960

3. rxn07585, EC 2.7.7.63
   Lipoyl-AMP + Apoprotein ⇌ AMP + 2 H+ + Protein N6-(lipoyl)lysine  (cytosol)
   Genes: car:cauri_0960

Subsystem: Lipoic acid metabolism